One subsystem of HOT1A3_NCBI_EC_numbers_nogap_model_SEED_model (wosnat/HOT1A3-model), a genome-scale metabolic model of an organism or community that the file does not name: 21 reactions and 6 genes.
The model file names no subsystems; reactions are grouped by the subsystem or pathway that their identifiers have in BiGG, VMH, KEGG or MetaCyc, so a group may be only a fragment of its pathway.

1. (S)-3-Hydroxytetradecanoyl-CoA:NAD+ oxidoreductase, EC 1.1.1.211, 1.1.1.35
   NAD + (S)-3-Hydroxytetradecanoyl-CoA ⇌ NADH + H+ + 3-Oxotetradecanoyl-CoA  (cytosol_0)
   Genes: ACZ81_RS06160

2. Lauroyl-CoA:acetyl-CoA C-acyltransferase, EC 2.3.1.16
   Acetyl-CoA + Lauroyl-CoA ⇌ CoA + 3-Oxotetradecanoyl-CoA  (cytosol_0)
   Genes: ACZ81_RS08280 or ACZ81_RS08655 or ACZ81_RS06155 or ACZ81_RS02645

3. (S)-3-Hydroxyhexadecanoyl-CoA hydro-lyase, EC 4.2.1.17, 4.2.1.74
   (S)-3-Hydroxyhexadecanoyl-CoA ⇌ H2O + (2E)-Hexadecenoyl-CoA  (cytosol_0)
   Genes: ACZ81_RS06160

4. (S)-Hydroxyhexanoyl-CoA:NAD+ oxidoreductase, EC 1.1.1.211, 1.1.1.35
   NAD + (S)-Hydroxyhexanoyl-CoA ⇌ NADH + H+ + 3-Oxohexanoyl-CoA  (cytosol_0)
   Genes: ACZ81_RS06160

5. butanoyl CoA acetyl CoA C butanoyltransferase, EC 2.3.1.16, 2.3.1.9
   Acetyl-CoA + Butyryl-CoA ⇌ CoA + 3-Oxohexanoyl-CoA  (cytosol_0)
   Genes: ACZ81_RS08655 or ACZ81_RS08280 or ACZ81_RS02645 or ACZ81_RS06155

6. (S)-Hydroxyhexanoyl-CoA hydro-lyase, EC 4.2.1.-, 4.2.1.17, 4.2.1.74
   (S)-Hydroxyhexanoyl-CoA ⇌ H2O + (2E)-Hexenoyl-CoA  (cytosol_0)
   Genes: ACZ81_RS06160 or ACZ81_RS00075

7. (S)-3-Hydroxyhexadecanoyl-CoA:NAD+ oxidoreductase, EC 1.1.1.211, 1.1.1.35
   NAD + (S)-3-Hydroxyhexadecanoyl-CoA ⇌ NADH + H+ + 3-Oxopalmitoyl-CoA  (cytosol_0)
   Genes: ACZ81_RS06160

8. myristoyl-CoA:acetylCoA C-myristoyltransferase, EC 2.3.1.155, 2.3.1.16
   Acetyl-CoA + Myristoyl-CoA ⇌ CoA + 3-Oxopalmitoyl-CoA  (cytosol_0)
   Genes: ACZ81_RS02645 or ACZ81_RS06155 or ACZ81_RS08655 or ACZ81_RS08280

9. Hexanoyl-CoA:acetyl-CoA C-acyltransferase, EC 2.3.1.16
   Acetyl-CoA + Hexanoyl-CoA ⇌ CoA + 3-Oxooctanoyl-CoA  (cytosol_0)
   Genes: ACZ81_RS08655 or ACZ81_RS08280 or ACZ81_RS02645 or ACZ81_RS06155

10. (S)-Hydroxyoctanoyl-CoA:NAD+ oxidoreductase, EC 1.1.1.211, 1.1.1.35
   NAD + (S)-Hydroxyoctanoyl-CoA ⇌ NADH + H+ + 3-Oxooctanoyl-CoA  (cytosol_0)
   Genes: ACZ81_RS06160

11. (3S)-3-Hydroxyacyl-CoA hydro-lyase, EC 4.2.1.-, 4.2.1.134, 4.2.1.17
   (S)-3-Hydroxyacyl-CoA ⇌ H2O + trans-2-Enoyl-CoA  (cytosol_0)
   Genes: ACZ81_RS06160 or ACZ81_RS00075

12. (S)-Hydroxydecanoyl-CoA hydro-lyase, EC 4.2.1.17, 4.2.1.74
   (S)-Hydroxydecanoyl-CoA ⇌ H2O + (2E)-Decenoyl-CoA  (cytosol_0)
   Genes: ACZ81_RS06160

13. (S)-3-Hydroxydodecanoyl-CoA hydro-lyase, EC 4.2.1.17, 4.2.1.74
   (S)-3-Hydroxydodecanoyl-CoA ⇌ H2O + (2E)-Dodecenoyl-CoA  (cytosol_0)
   Genes: ACZ81_RS06160

14. (S)-Hydroxydecanoyl-CoA:NAD+ oxidoreductase, EC 1.1.1.211, 1.1.1.35
   NAD + (S)-Hydroxydecanoyl-CoA ⇌ NADH + H+ + 3-Oxodecanoyl-CoA  (cytosol_0)
   Genes: ACZ81_RS06160

15. Octanoyl-CoA:acetyl-CoA C-acyltransferase, EC 2.3.1.16
   Acetyl-CoA + Octanoyl-CoA ⇌ CoA + 3-Oxodecanoyl-CoA  (cytosol_0)
   Genes: ACZ81_RS08280 or ACZ81_RS08655 or ACZ81_RS06155 or ACZ81_RS02645

16. (S)-Hydroxyoctanoyl-CoA hydro-lyase, EC 4.2.1.17, 4.2.1.74
   (S)-Hydroxyoctanoyl-CoA ⇌ H2O + (2E)-Octenoyl-CoA  (cytosol_0)
   Genes: ACZ81_RS06160

17. Decanoyl-CoA:acetyl-CoA C-acyltransferase, EC 2.3.1.16
   Acetyl-CoA + Decanoyl-CoA ⇌ CoA + 3-Oxododecanoyl-CoA  (cytosol_0)
   Genes: ACZ81_RS08280 or ACZ81_RS08655 or ACZ81_RS06155 or ACZ81_RS02645

18. (S)-3-Hydroxydodecanoyl-CoA:NAD+ oxidoreductase, EC 1.1.1.211, 1.1.1.35
   NAD + (S)-3-Hydroxydodecanoyl-CoA ⇌ NADH + H+ + 3-Oxododecanoyl-CoA  (cytosol_0)
   Genes: ACZ81_RS06160

19. (3S)-3-Hydroxyacyl-CoA:NAD+ oxidoreductase, EC 1.1.1.-, 1.1.1.211, 1.1.1.35
   NAD + (S)-3-Hydroxyacyl-CoA ⇌ NADH + H+ + 3-Oxoacyl-CoA  (cytosol_0)
   Genes: ACZ81_RS06160

20. (S)-3-Hydroxytetradecanoyl-CoA hydro-lyase, EC 4.2.1.17, 4.2.1.74
   (S)-3-Hydroxytetradecanoyl-CoA ⇌ H2O + (2E)-Tetradecenoyl-CoA  (cytosol_0)
   Genes: ACZ81_RS06160

21. Acyl-CoA:acetyl-CoA C-acyltransferase, EC 2.3.1.16
   Acetyl-CoA + Acyl-CoA → CoA + 3-Oxoacyl-CoA  (cytosol_0)
   Genes: ACZ81_RS06155 or ACZ81_RS02645 or ACZ81_RS08280 or ACZ81_RS08655

Genes: ACZ81_RS06160, ACZ81_RS08655, ACZ81_RS08280, ACZ81_RS02645, ACZ81_RS06155, ACZ81_RS00075

Subsystem: Fatty acid elongation